One subsystem of Lactobacillus casei 21/1 (Tjmoutinho/Lactobacillus), a genome-scale metabolic model of Lacticaseibacillus casei 21/1: 3 reactions and 4 genes.
The model file names no subsystems; reactions are grouped by the subsystem or pathway that their identifiers have in BiGG, VMH, KEGG or MetaCyc, so a group may be only a fragment of its pathway.

1. N-Acetyl-beta-alanine amidohydrolase, EC 3.5.1.21
   H2O + N-Acetyl-beta-alanine <=> Acetate + beta-Alanine  (cytosol)
   Genes: 1051651_._3_._peg_._1829 or 1051651_._3_._peg_._371

2. 3-aminopropanal:NAD+ oxidoreductase, EC 1.2.1.-, 1.2.1.19, 1.2.1.3
   NADH + 2 H+ + beta-Alanine <=> H2O + NAD + 3-Aminopropanal  (cytosol)
   Genes: 1051651_._3_._peg_._2497

3. beta-alanyl-CoA ammonia-lyase (acryloyl-CoA-forming), EC 4.3.1.6
   beta-Alanyl-CoA <=> NH3 + Acrylyl-CoA  (cytosol)
   Genes: 1051651_._3_._peg_._2997

Subsystem: beta-Alanine metabolism